2025-01-21-gap-filled-all-sequential (C-CoMP-STC/GEM-mit1002): Arginine and proline metabolism
Organism: an organism or community that the file does not name
21 reactions and 15 genes.
The model file names no subsystems; reactions are grouped by the subsystem or pathway that their identifiers have in BiGG, VMH, KEGG or MetaCyc, so a group may be only a fragment of its pathway.

reaction | equation | compartment | EC | gene rule | PMID
rxn09188_c0: Proline dehydrogenase | FAD + L-Proline ⇌ FADH2 + 1-Pyrroline-5-carboxylate | cytosol | 1.5.99.8 | 617_gene | -
rxn00931_c0: L-Proline:NADP+ 5-oxidoreductase | NADP + L-Proline ⇌ NADPH + 2 H+ + 1-Pyrroline-5-carboxylate | cytosol | 1.5.1.2 | 2959_gene | -
rxn00929_c0: L-Proline:NAD+ 5-oxidoreductase | NAD + L-Proline ⇌ NADH + 2 H+ + 1-Pyrroline-5-carboxylate | cytosol | 1.5.1.2 | 2959_gene | -
rxn02275_c0: 4-Guanidinobutanamide amidohydrolase | H2O + 4-Guanidinobutanamide → NH3 + 4-Guanidinobutanoate | cytosol | 3.5.1.4 | 3639_gene | -
rxn00601_c0: succinyl-CoA:L-arginine N2-succinyltransferase | L-Arginine + Succinyl-CoA → CoA + H+ + N2-Succinyl-L-arginine | cytosol | 2.3.1.109 | 2414_gene | -
rxn00291_c0: N-succinyl-L-glutamate amidohydrolase | H2O + N-Succinyl-L-glutamate ⇌ L-Glutamate + Succinate | cytosol | 3.5.1.96 | 1475_gene | -
rxn00179_c0: ATP:L-glutamate 5-phosphotransferase | ATP + L-Glutamate → ADP + L-Glutamyl 5-phosphate | cytosol | 2.7.2.11 | 1806_gene | -
rxn02373_c0: L-glutamate-5-semialdehyde:NADP+ 5-oxidoreductase (phosphorylating) | NADPH + H+ + L-Glutamyl 5-phosphate → NADP + Phosphate + L-Glutamate5-semialdehyde | cytosol | 1.2.1.41 | 1807_gene | -
rxn00183_c0: L-Glutamate 5-semialdehyde:NAD+ oxidoreductase | H2O + NAD + L-Glutamate5-semialdehyde → NADH + L-Glutamate + 2 H+ | cytosol | 1.2.1.88, 1.5.1.12 | 617_gene | -
rxn00192_c0: Acetyl-CoA:L-glutamate N-acetyltransferase | Acetyl-CoA + L-Glutamate → CoA + H+ + N-Acetyl-L-glutamate | cytosol | 2.3.1.1 | 1352_gene and 2496_gene and 967_gene and 3042_gene | -
rxn00467_c0: L-Ornithine:2-oxo-acid aminotransferase | L-Glutamate + L-Glutamate5-semialdehyde → 2-Oxoglutarate + Ornithine | cytosol | 2.6.1.13 | - | -
rxn00470_c0: L-ornithine carboxy-lyase (putrescine-forming) | Ornithine + H+ → CO2 + Putrescine | cytosol | 4.1.1.17 | - | -
rxn15947_c0: carboxyspermidine:NADP+ oxidoreductase | NADPH + H+ + Putrescine + L-Aspartate4-semialdehyde ⇌ H2O + NADP + (2S)-2-amino-5-[(3-aminopropyl)amino]pentanoate | cytosol | 1.5.1.43, 1.5.1.- | 3004_gene | -
rxn15949_c0: carboxyspermidine carboxy-lyase (spermidine-forming) | H+ + (2S)-2-amino-5-[(3-aminopropyl)amino]pentanoate → CO2 + Spermidine | cytosol | 4.1.1.96, 4.1.1.- | 3005_gene | -
rxn01019_c0: Carbamoyl-phosphate:L-ornithine carbamoyltransferase | Ornithine + Carbamoylphosphate → Phosphate + H+ + Citrulline | cytosol | 2.1.3.3 | - | -
rxn02374_c0: L-glutamate 5-semialdehyde dehydratase (spontaneous) | L-Glutamate5-semialdehyde → H2O + H+ + 1-Pyrroline-5-carboxylate | cytosol | - | - | -
rxn01459_c0: 4-Aminobutyraldehyde:NAD+ oxidoreductase | H2O + NADP + 4-Aminobutanal → NADPH + 2 H+ + GABA | cytosol | 1.2.1.3 | 517_gene | -
rxn01851_c0: 4-aminobutanal:NAD+ 1-oxidoreductase | H2O + NAD + 4-Aminobutanal → NADH + 2 H+ + GABA | cytosol | 1.2.1.-, 1.2.1.19, 1.2.1.3 | 517_gene | -
rxn01029_c0: Agmatine iminohydrolase | H2O + Agmatine → NH3 + N-Carbamoylputrescine | cytosol | 3.5.3.12 | 3638_gene | -
rxn00853_c0: N-Carbamoylputrescine amidohydrolase | H2O + 2 H+ + N-Carbamoylputrescine → CO2 + NH3 + Putrescine | cytosol | 3.5.1.53 | 3639_gene | -
rxn05129_c0: rxn05129 | Phosphocreatine → Phosphate + Creatinine | cytosol | - | - | -